One subsystem of Mergem of  translated to metanetx (mergem v1.1.0) (natJimenez/eukaryo_methods), a genome-scale metabolic model of an organism or community that the file does not name: 7 reactions and 17 genes.

1. hydroxymethylglutaryl-CoA reductase
   2 NADP+ + CoA + (R)-mevalonate <-> 2 H+ + 2 NADPH + (S)-3-hydroxy-3-methylglutaryl-CoA  (cytosol)
   Genes: gp_EGW__ZERO____THREE____TWO____SEVEN____TWO______FOUR____SIX______ONE__

2. hydroxymethyl glutaryl-CoA synthase
   acetoacetyl-CoA + H2O + acetyl-CoA <-> H+ + CoA + (S)-3-hydroxy-3-methylglutaryl-CoA  (cytosol)
   Genes: gp_EGW__ZERO____ZERO____SEVEN____TWO____NINE______FOUR____SIX______ONE__ or gp_EGW__ZERO____NINE____TWO____ONE____SIX______FOUR____SIX______ONE__

3. acetyl-CoA acetyltransferase
   2 acetyl-CoA <-> acetoacetyl-CoA + CoA  (cytosol)
   Genes: gp_EGW__ZERO____FIVE____SEVEN____THREE____TWO______FOUR____SIX______ONE__ or gp_EGV__NINE____FIVE____EIGHT____FOUR____TWO______FOUR____SIX______ONE__ or gp_EGW__ZERO____FIVE____SEVEN____THREE____THREE______FOUR____SIX______ONE__ or gp_EGW__ONE____FOUR____ONE____EIGHT____SIX______FOUR____SIX______ONE__ or gp_EGW__ZERO____ZERO____EIGHT____TWO____EIGHT______FOUR____SIX______ONE__ or gp_EGV__NINE____FIVE____EIGHT____FOUR____THREE______FOUR____SIX______ONE__ or gp_EGV__NINE____SEVEN____NINE____FIVE____ZERO______FOUR____SIX______ONE__ or gp_EGW__ZERO____ZERO____EIGHT____TWO____THREE______FOUR____SIX______ONE__

4. mevalonate kinase
   (R)-mevalonate + ATP <-> H+ + (R)-5-phosphomevalonate + ADP  (cytosol)
   Genes: gp_EGW__ONE____ZERO____SIX____ONE____FIVE______FOUR____SIX______ONE__

5. phosphomevalonate kinase
   (R)-5-phosphomevalonate + ATP <-> (R)-mevalonate diphosphate + ADP  (cytosol)
   Genes: gp_EGV__NINE____EIGHT____ONE____ZERO____SEVEN______FOUR____SIX______ONE__

6. diphosphomevalonate decarboxylase
   (R)-mevalonate diphosphate + ATP -> isopentenyl diphosphate + CO2 + ADP + phosphate  (cytosol)
   Genes: gp_EGV__NINE____FOUR____ZERO____EIGHT____TWO______FOUR____SIX______ONE__

7. isopentenyl-diphosphate Δ-isomerase
   isopentenyl diphosphate <-> prenyl diphosphate  (cytosol)
   Genes: gp_EGW__ONE____THREE____SIX____EIGHT____FIVE______FOUR____SIX______ONE__ or gp_EGV__NINE____FIVE____ONE____ZERO____THREE______FOUR____SIX______ONE__ or gp_EGV__NINE____FIVE____ONE____ZERO____TWO______FOUR____SIX______ONE__

Genes: gp_EGW__ZERO____THREE____TWO____SEVEN____TWO______FOUR____SIX______ONE__, gp_EGW__ZERO____FIVE____SEVEN____THREE____TWO______FOUR____SIX______ONE__, gp_EGV__NINE____FIVE____EIGHT____FOUR____TWO______FOUR____SIX______ONE__, gp_EGW__ZERO____FIVE____SEVEN____THREE____THREE______FOUR____SIX______ONE__, gp_EGW__ONE____FOUR____ONE____EIGHT____SIX______FOUR____SIX______ONE__, gp_EGW__ZERO____ZERO____EIGHT____TWO____EIGHT______FOUR____SIX______ONE__, gp_EGV__NINE____FIVE____EIGHT____FOUR____THREE______FOUR____SIX______ONE__, gp_EGV__NINE____SEVEN____NINE____FIVE____ZERO______FOUR____SIX______ONE__, gp_EGW__ZERO____ZERO____EIGHT____TWO____THREE______FOUR____SIX______ONE__, gp_EGV__NINE____FOUR____ZERO____EIGHT____TWO______FOUR____SIX______ONE__, gp_EGW__ZERO____ZERO____SEVEN____TWO____NINE______FOUR____SIX______ONE__, gp_EGW__ZERO____NINE____TWO____ONE____SIX______FOUR____SIX______ONE__, gp_EGW__ONE____THREE____SIX____EIGHT____FIVE______FOUR____SIX______ONE__, gp_EGV__NINE____FIVE____ONE____ZERO____THREE______FOUR____SIX______ONE__, gp_EGV__NINE____FIVE____ONE____ZERO____TWO______FOUR____SIX______ONE__, gp_EGW__ONE____ZERO____SIX____ONE____FIVE______FOUR____SIX______ONE__, gp_EGV__NINE____EIGHT____ONE____ZERO____SEVEN______FOUR____SIX______ONE__

Subsystem: mevalonate pathway I